Path2Models BMID000000142465: C5-Branched dibasic acid metabolism
Organism: Nocardiopsis alba (strain ATCC BAA-2165 / BE74)
5 reactions and 8 genes.
The model assigns no subsystems; reactions are grouped by the KEGG pathway of their KEGG reaction, so a group may be only a fragment of its pathway. Arrows are two-way because the pipeline did not curate directions.

1. R03898, EC 4.2.1.35
   H2O + citraconate(2-) <-> D-erythro-3-methylmalate(2-)  (intracellular)
   Genes: B005_3028 or B005_3029
   KEGG R03898

2. (2R,3S)-3-methylmalate:NAD+ oxidoreductase, EC 1.1.1.85, 1.1.1.n5
   NADH(2-) + CO(2) + 2-oxobutanoate <-> D-erythro-3-methylmalate(2-) + NAD(+)  (intracellular)
   Genes: B005_3008
   KEGG R00994

3. (R)-2-Methylmalate hydro-lyase, EC 4.2.1.35
   H2O + citraconate(2-) <-> D-citramalate(2-)  (intracellular)
   Genes: B005_3028 or B005_3029
   KEGG R03896

4. pyruvate:pyruvate acetaldehydetransferase (decarboxylating), EC 2.2.1.6, 4.1.3.18
   H(+) + 2 pyruvate <-> CO(2) + 2-acetyllactate  (intracellular)
   Genes: B005_2998 or B005_2999 or B005_3816
   KEGG R00006, R00226

5. Itaconate:CoA ligase (ADP-forming), EC 6.2.1.5
   CoA + itaconate(2-) + ATP <-> itaconyl-CoA(5-) + ADP + phosphate  (intracellular)
   Genes: B005_2847 or B005_2848
   KEGG R02404

Genes: B005_3028, B005_3029, B005_3008, B005_2998, B005_2999, B005_3816, B005_2847, B005_2848